Monoterpenoid biosynthesis in Clostridioides difficile BI1
Subsystem of 699034.5 (emmamglass/PATHGENN), a genome-scale metabolic model of Clostridioides difficile BI1. It holds 3 reactions and 1 gene.
The model file names no subsystems; reactions are grouped by the subsystem or pathway that their identifiers have in BiGG, VMH, KEGG or MetaCyc, so a group may be only a fragment of its pathway.

1. (-)-Limonene,NADPH:oxygen oxidoreductase (6-hydroxylating), EC 1.14.13.48
   Limonene + NADPH + O2 + H+ => (-)-trans-Carveol + H2O + NADP  (cytosol)
   Genes: ag:AAC25032

2. Carveol Dehydrogenase, EC 1.1.1.243
   NADP + (-)-trans-Carveol <=> Carvol + NADPH + H+  (cytosol)
   Genes: ag:AAC25032

3. (-)-Limonene,NADPH:oxygen oxidoreductase (7-hydroxylating), EC 1.14.13.49
   NADPH + O2 + H+ + Limonene => Perillyl alcohol + H2O + NADP  (cytosol)
   Genes: ag:AAC25032